Path2Models BMID000000142348: Pentose and glucuronate interconversions
Organism: Bordetella parapertussis (strain Bpp5)
4 reactions and 7 genes.
The model assigns no subsystems; reactions are grouped by the KEGG pathway of their KEGG reaction, so a group may be only a fragment of its pathway. Arrows are two-way because the pipeline did not curate directions.

1. D-Ribulose-5-phosphate 3-epimerase (MNXR4653_i), EC 5.1.3.1
   D-xylulose 5-phosphate(2-) ⇌ D-ribulose 5-phosphate(2-)  (intracellular)
   Genes: BN117_4224

2. UTP:alpha-D-glucose-1-phosphate uridylyltransferase (MNXR37123_i), EC 2.7.7.9
   H(+) + diphosphate(3-) + UDP-D-glucose(2-) ⇌ H(+) + UTP (3-) + alpha-D-glucose 1-phosphate(2-)  (intracellular)
   Genes: BN117_1109 or BN117_1295

3. UDP-glucose:NAD+ 6-oxidoreductase (MNXR24865_i), EC 1.1.1.22
   H2O + UDP-D-glucose(2-) + 2 NAD(+) ⇌ 3 H(+) + 2 NADH(2-) + UDP-alpha-D-glucuronate(3-)  (intracellular)
   Genes: BN117_4361

4. 2,5-dioxopentanoate:NADP+ 5-oxidoreductase (MNXR5727_i), EC 1.2.1.-, 1.2.1.26, 1.2.1.3
   H2O + NADP(+) + 2,5-dioxopentanoate ⇌ 2 H(+) + 2-oxoglutarate + NADPH  (intracellular)
   Genes: BN117_1325 or BN117_4243 or BN117_4512